Glutathione metabolism in Owenweeksia hongkongensis (strain DSM 17368 / JCM 12287 / NRRL B-23963)
Subsystem of Path2Models BMID000000140844, a genome-scale metabolic model of Owenweeksia hongkongensis (strain DSM 17368 / JCM 12287 / NRRL B-23963). It holds 13 reactions and 13 genes.
The model assigns no subsystems; reactions are grouped by the KEGG pathway of their KEGG reaction, so a group may be only a fragment of its pathway. Arrows are two-way because the pipeline did not curate directions.

1. R04951 (MNXR15854_i), EC 3.4.11.1, 3.4.11.2, 3.4.11.23, 3.4.13.-
   H2O + R-S-Cysteinylglycine <=> S-alkyl-L-cysteine + glycine  (intracellular)
   Genes: Oweho_3031 or Oweho_2196 or Oweho_0694

2. L-cysteinylglycine dipeptidase (MNXR718_i), EC 3.4.11.1, 3.4.11.2, 3.4.11.23, 3.4.13.-, 3.4.13.18, 3.4.13.3
   H2O + L-cysteinylglycine <=> glycine + L-cysteine zwitterion  (intracellular)
   Genes: Oweho_3031 or Oweho_2196 or Oweho_0694

3. 2'-deoxyribonucleoside-diphosphate:tryparedoxin-disulfide 2'-oxidoreductase (MNXR18053_i), EC 1.17.4.1
   H2O + 2'-deoxyribonucleoside diphosphate + Tryparedoxin disulfide <=> ribonucleoside diphosphate + Tryparedoxin  (intracellular)
   Genes: Oweho_2706 or Oweho_2707

4. 2'-deoxyribonucleoside-diphosphate:trypanothione-disulfide 2'-oxidoreductase (MNXR18054_i), EC 1.17.4.1
   H2O + 2'-deoxyribonucleoside diphosphate + trypanothione disulfide(1+) <=> trypanothione(1+) + ribonucleoside diphosphate  (intracellular)
   Genes: Oweho_2706 or Oweho_2707

5. trypanathione:NADP+ oxidoreductase (MNXR15452_i), EC 1.8.1.12
   H(+) + trypanothione disulfide(1+) + NADPH <=> trypanothione(1+) + NADP(+)  (intracellular)
   Genes: Oweho_2706 or Oweho_2707

6. trypanothione:hydroperoxide oxidoreductase (MNXR60754_i), EC 1.11.1.15
   H2O + trypanothione disulfide(1+) + a primary alcohol <=> trypanothione(1+) + alkyl hydroperoxide  (intracellular)
   Genes: Oweho_2706 or Oweho_2707

7. glutathione:lipid-hydroperoxide oxidoreductase (MNXR59453_i), EC 1.11.1.12
   lipid + glutathione disulfide(2-) + 2 H2O <=> alkyl hydroperoxide + 2 glutathione  (intracellular)
   Genes: MetaCyc_GHWV_197_MONOMER or MetaCyc_GHWV_446_MONOMER

8. glutathione:hydrogen-peroxide oxidoreductase (MNXR2828_i), EC 1.11.1.9
   hydrogen peroxide + 2 glutathione <=> glutathione disulfide(2-) + 2 H2O  (intracellular)
   Genes: Oweho_0197 or Oweho_0446 or MetaCyc_GHWV_197_MONOMER or MetaCyc_GHWV_446_MONOMER

9. glutathione:NADP+ oxidoreductase (MNXR2826_i), EC 1.6.4.2, 1.8.1.7
   H(+) + glutathione disulfide(2-) + NADPH <=> NADP(+) + 2 glutathione  (intracellular)
   Genes: MetaCyc_GHWV_1796_MONOMER

10. Isocitrate:NADP+ oxidoreductase (decarboxylating) (MNXR31729_i), EC 1.1.1.42
   CO(2) + 2-oxoglutarate + NADPH <=> NADP(+) + isocitrate(3-)  (intracellular)
   Genes: Oweho_0558

11. D-glucose-6-phosphate:NADP+ 1-oxidoreductase (MNXR2456_i), EC 1.1.1.49
   H(+) + 6-O-phosphono-D-glucono-1,5-lactone + NADPH <=> NADP(+) + beta-D-glucose 6-phosphate(2-)  (intracellular)

12. S-adenosylmethioninamine:putrescine 3-aminopropyltransferase (MNXR4892_i), EC 2.5.1.16
   H(+) + spermidine(3+) + 5'-S-methyl-5'-thioadenosine <=> putrescine + S-adenosylmethioninaminium  (intracellular)
   Genes: MetaCyc_GHWV_2533_MONOMER

13. L-ornithine carboxy-lyase (putrescine-forming) (MNXR3986_i), EC 4.1.1.17
   H(+) + L-ornithinium(1+) <=> putrescine + CO(2)  (intracellular)
   Genes: MetaCyc_GHWV_2529_MONOMER